One subsystem of iNX1344_original (zoey-rw/soil_microbe_GEMs), a genome-scale metabolic model of an organism or community that the file does not name: 5 reactions and 5 genes.

- M07922 + M00015 -> M00029 + M07921 in the cytosol. Rnxatu0401, encoded by Atu4054.
- M00015 + M07921 -> M00029 + M02358 in the cytosol. Rnxatu0400, encoded by Atu4053.
- M00104 + M02358 -> M00340 + M00053 in the cytosol. Rnxatu0399, encoded by Atu3327.
- M00015 + M07925 -> M00029 + M07924 in the cytosol. Rnxatu0403, encoded by Atu4051.
- M00015 + M07924 -> M00029 + M07923 in the cytosol. Rnxatu0402, encoded by Atu4052.

Subsystem: exopolysaccharide